Pathway: Bacterial chemotaxis - Bacillus cereus FRI-35
KEGG pathway bcer02030
Organism: Bacillus cereus FRI-35 (Prokaryotes > Bacteria > Bacilli > Bacillus)
Projected from a reference pathway through KEGG orthologs, so not all of it need apply to this organism.
Class: Cellular Processes > Cell motility

[Interactions and regulation (reference wiring, genes placed by orthology)]
* BCK_00275 [cheA]/BCK_03260 [cheA] activates BCK_00280 [cheY] and BCK_00145 [cheV] by phosphorylation.
* BCK_00280 [cheY] acts indirectly on the complex of BCK_00110 [fliN]/BCK_00120 [fliN]/BCK_00270 [fliN] + fliM + fliG.
* The complex of BCK_00110 [fliN]/BCK_00120 [fliN]/BCK_00270 [fliN] + fliM + fliG acts indirectly on the complex of BCK_00290 [motA]/BCK_12665 [motA] + motB/BCK_00285 [motB].
* BCK_00255 [cheR]/BCK_03265 [cheR] activates and inhibits BCK_04735 [mcp] group (BCK_04735 [mcp], BCK_05265 [mcp], BCK_05355 [mcp], BCK_05940 [mcp], BCK_06030 [mcp], BCK_09895 [mcp], BCK_10060 [mcp], BCK_10065 [mcp], BCK_10190 [mcp], BCK_22175 [mcp], BCK_24535 [mcp], BCK_27493 [mcp]) by methylation.
* BCK_04735 [mcp] group activates BCK_00275 [cheA]/BCK_03260 [cheA].
* BCK_00110 [fliN]/BCK_00120 [fliN]/BCK_00270 [fliN] inhibits BCK_00280 [cheY] by dephosphorylation.
* D-Ribose activates BCK_04800 [rbsB].

[Genes]
* BCK_04735: methyl-accepting chemotaxis protein [K03406]
* BCK_05265: methyl-accepting chemotaxis protein [K03406]
* BCK_05355: methyl-accepting chemotaxis protein [K03406]
* BCK_05940: methyl-accepting chemotaxis protein [K03406]
* BCK_06030: methyl-accepting chemotaxis protein [K03406]
* BCK_09895: methyl-accepting chemotaxis protein [K03406]
* BCK_10060: methyl-accepting chemotaxis protein [K03406]
* BCK_10065: methyl-accepting chemotaxis protein [K03406]
* BCK_10190: methyl-accepting chemotaxis protein [K03406]
* BCK_22175: methyl-accepting chemotaxis protein [K03406]
* BCK_24535: methyl-accepting chemotaxis protein [K03406]
* BCK_27493: methyl-accepting chemotaxis sensory transducer [K03406]
* BCK_04800: ribose ABC transporter ribose-binding protein [K10439]
* BCK_00275: chemotaxis histidine kinase [K03407; EC 2.7.13.3]
* BCK_03260: sensor histidine kinase [K03407; EC 2.7.13.3]
* BCK_00280: chemotaxis protein [K03413]
* BCK_00145: chemotaxis protein CheV [K03415]
* BCK_00255: chemotaxis protein methyltransferase CheR [K00575; EC 2.1.1.80]
* BCK_03265: chemotaxis protein CheR [K00575; EC 2.1.1.80]
* fliG (BCK_00190): flagellar motor switch protein G [K02410]
* fliM (BCK_00115): flagellar motor switch protein FliM [K02416]
* BCK_00110: flagellar motor switch protein [K02417]
* BCK_00120: flagellar motor switch protein [K02417]
* BCK_00270: flagellar motor switch protein [K02417]
* BCK_00290: flagellar motor protein MotP [K02556]
* BCK_12665: flagellar motor protein MotA [K02556]
* BCK_00285: flagellar motor protein MotS [K02557]
* motB (BCK_12670): flagellar motor protein MotB [K02557]
